AGORA2 Bacillus cereus BDRD ST24: Fluorobenzoate degradation
Organism: Bacillus cereus BDRD ST24
3 reactions and 1 gene.

- 3-Fluorocyclohexadiene-cis,cis-1,2-diol-1-carboxylate + NAD+ -> 3-Fluorocatechol + CO2 + NADH in the cytosol. 3-fluorocyclohexadiene-cis,cis-1,2-diol-1-carboxylate:NAD+oxidoreductase (decarboxylating), encoded by WP_001048437.1.
- 4-Fluorocyclohexadiene-cis,cis-1,2-diol-1-carboxylate + NAD+ <-> 4-Fluorocatechol + CO2 + NADH in the cytosol. 4-fluorocyclohexadiene-cis,cis-1,2-diol-1-carboxylate:NAD+oxidoreductase (decarboxylating), encoded by WP_001048437.1.
- 5-Fluorocyclohexadiene-cis,cis-1,2-diol-1-carboxylate + NAD+ <-> 4-Fluorocatechol + CO2 + NADH in the cytosol. 5-Fluorocyclohexadiene-cis,cis-1,2-diol-1-carboxylate:NAD+oxidoreductase (decarboxylating), encoded by WP_001048437.1.